# Cardiolipin Biosynthesis CL(a-13:0/i-14:0/16:0/a-21:0) (PW591287)

Organism: Bos taurus
Category: Metabolic
Propagated by homology from PW396960

## Description
Cardiolipin (CL) is an important component of the inner mitochondrial membrane where it constitutes about 20% of the total lipid composition. It is essential for the optimal function of numerous enzymes that are involved in mitochondrial energy metabolism (Wikipedia). Cardiolipin biosynthesis occurs mainly in the mitochondria, but there also exists an alternative synthesis route for CDP-diacylglycerol that takes place in the endoplasmic reticulum. This second route may supplement this pathway. All membrane-localized enzymes are coloured dark green in the image. First, dihydroxyacetone phosphate (or glycerone phosphate) from glycolysis is used by the cytosolic enzyme glycerol-3-phosphate dehydrogenase [NAD(+)] to synthesize sn-glycerol 3-phosphate. Second, the mitochondrial outer membrane enzyme glycerol-3-phosphate acyltransferase esterifies an acyl-group to the sn-1 position of sn-glycerol 3-phosphate to form 1-acyl-sn-glycerol 3-phosphate (lysophosphatidic acid or LPA). Third, the enzyme 1-acyl-sn-glycerol-3-phosphate acyltransferase converts LPA into phosphatidic acid (PA or 1,2-diacyl-sn-glycerol 3-phosphate) by esterifying an acyl-group to the sn-2 position of the glycerol backbone. PA is then transferred to the inner mitochondrial membrane to continue cardiolipin synthesis. Fourth, magnesium-dependent phosphatidate cytidylyltransferase catalyzes the conversion of PA into CDP-diacylglycerol. Fifth, CDP-diacylglycerol--glycerol-3-phosphate 3-phosphatidyltransferase synthesizes phosphatidylglycerophosphate (PGP). Sixth, phosphatidylglycerophosphatase and protein-tyrosine phosphatase dephosphorylates PGP to form phosphatidylglycerol (PG). Last, cardiolipin synthase catalyzes the synthesis of cardiolipin by transferring a phosphatidyl group from a second CDP-diacylglycerol to PG. It requires a divalent metal cation cofactor.

## Proteins
Glycerol-3-phosphate dehydrogenase [NAD(+)], cytoplasmic (GPD1, Q5EA88); Glycerol-3-phosphate dehydrogenase [NAD(+)], cytoplasmic (GPD1, Q2HJE6); Phosphatidate cytidylyltransferase 2 (CDS2, A0JNC1); CDP-diacylglycerol--glycerol-3-phosphate 3-phosphatidyltransferase, mitochondrial (PGS1, Q2KJ28); Glycerol-3-phosphate acyltransferase; 1-Acyl-sn-glycerol-3-phosphate acyltransferase epsilon; Phosphatidylglycerophosphatase and protein-tyrosine phosphatase 1; Cardiolipin synthase

## Genes in the diagram
GPAM, AGPAT4, PTPMT1, CRLS1

## Metabolites
Anteisotridecanoyl-CoA; CDP-DG(a-13:0/i-14:0); Coenzyme A; Cytidine monophosphate; Cytidine triphosphate; Dihydroxyacetone phosphate; Glycerol 3-phosphate; Hydrogen Ion; Isotetradecanoyl-CoA; LysoPA(a-13:0/0:0); NAD; NADH; PA(a-13:0/i-14:0); PG(16:0/16:0); PGP(a-13:0/i-14:0); Phosphate; Pyrophosphate; Water

## Reactions among these elements
1. Dihydroxyacetone phosphate + NADH => Glycerol 3-phosphate + NAD; catalysed by Glycerol-3-phosphate dehydrogenase [NAD(+)], cytoplasmic (GPD1)
2. Anteisotridecanoyl-CoA + Glycerol 3-phosphate => Coenzyme A + LysoPA(a-13:0/0:0); catalysed by Glycerol-3-phosphate acyltransferase
3. LysoPA(a-13:0/0:0) + Isotetradecanoyl-CoA => PA(a-13:0/i-14:0) + Coenzyme A; catalysed by 1-Acyl-sn-glycerol-3-phosphate acyltransferase epsilon
4. Cytidine triphosphate + PA(a-13:0/i-14:0) => Pyrophosphate + CDP-DG(a-13:0/i-14:0); catalysed by Phosphatidate cytidylyltransferase 2
5. CDP-DG(a-13:0/i-14:0) + Glycerol 3-phosphate => PGP(a-13:0/i-14:0) + Cytidine monophosphate; catalysed by CDP-diacylglycerol--glycerol-3-phosphate 3-phosphatidyltransferase, mitochondrial